AGORA2 Escherichia coli DEC9D: Reactions with no subsystem
Organism: Escherichia coli DEC9D
33 reactions and 16 genes.

reaction | equation | compartment | EC | gene rule | PMID
ATP synthase (four protons for one ATP), periplasmatic | ADP [cytosol] + 4 H+ [periplasm] + phosphate [cytosol] → ATP [cytosol] + H2O [cytosol] + 3 H+ [cytosol] | several | - | - | -
cytochrome oxidase bd (ubiquinol-8: 2 protons), periplasmatic | 2 H+ [cytosol] + 0.5 O2 [cytosol] + Ubiquinol-8 [cytosol] → H2O [cytosol] + 2 H+ [periplasm] + Ubiquinone-8 [cytosol] | several | - | - | -
formate dehydrogenase (quinone-8: 2 protons), periplasmatic | Formate [cytosol] + 3 H+ [cytosol] + Ubiquinone-8 [cytosol] → CO2 [cytosol] + 2 H+ [periplasm] + Ubiquinol-8 [cytosol] | several | - | - | -
Fe2 NAD oxidoreductase | 2 Fe2+ + H+ + NAD+ ⇌ 2 Fe3+ + NADH | cytosol | - | BD26_RS20155 | -
bio1 | 0.0030965 10-Formyltetrahydrofolate + 0.0030965 2-Demethylmenaquinone 8 + 0.0030965 5-Methyltetrahydrofolate + 0.0030965 acyl carrier protein + 0.025011 Peptidoglycan polymer (n subunits) + 0.0030965 Adenosylcobalamin + 0.42793 L-alanine + 0.0030965 S-Adenosyl-L-methionine + 0.2467 L-arginine + 0.20083 L-asparagine + 0.20083 L-aspartate + 40.1102 ATP + 0.0030965 calcium(2+) + 0.0030965 Chloride + 0.010648 cardiolipin (tetraoctadecanoyl, n-C18:0) + 0.010648 cardiolipin (14-methyl-hexadecanoyl, anteiso-C17) + 0.010648 cardiolipin (15-methyl-hexadecanoyl, iso-C17) + 0.0030965 CoA + 0.0030965 Co2+ + 0.025011 core oligosaccharide lipid A + 0.084104 CTP + 0.0030965 Cu2+ + 0.076147 L-cysteine + 0.015796 dATP + 0.016245 dCTP + 0.016245 dGTP + DNA replication + 0.02504 dTDP-L-rhamnose + 0.015796 dTTP + 0.0030965 FAD + 0.0030965 Fe2+ + 0.0030965 Fe3+ + 0.21909 L-glutamine + 0.21909 L-glutamate + 0.50987 Glycine + 0.0030965 Reduced glutathione + 0.13541 GTP + 35.5403 H2O + 0.079264 L-histidine + 0.2418 L-isoleucine + 0.0030965 potassium + 0.02504 KDO(2)-lipid IV(A) with laurate + 0.37539 L-leucine + 0.28544 L-lysine + 0.1278 L-methionine + 0.0030965 magnesium + 0.0030965 Mn2+ + 0.0030965 Menaquinone 8 + 0.0030965 NAD+ + 0.0030965 NADP+ + 0.010648 phosphatidylethanolamine (dioctadecanoyl, n-C18:0) + 0.010648 Phosphatidylethanolamine (14-methyl-hexadecanoyl, anteiso-C17) + 0.010648 Phosphatidylethanolamine (15-methyl-hexadecanoyl, iso-C17) + 0.010648 Phosphatidylglycerol (dioctadecanoyl, n-C18:0) + 0.010648 Phosphatidylglycerol (14-methyl-hexadecanoyl, anteiso-C17) + 0.010648 Phosphatidylglycerol (15-methyl-hexadecanoyl, iso-C17) + 0.15452 L-phenylalanine + 0.0030965 Protoheme + 0.18435 L-proline + Protein biosynthesis + 0.0030965 Putrescine + 0.0030965 Pyridoxal 5-phosphate + 0.0030965 Ubiquinone-8 + 0.0030965 Riboflavin + RNA transcription + 0.17946 L-serine + 0.0030965 Siroheme + 0.0030965 sulfate + 0.0030965 Spermidine + 0.0030965 5,6,7,8-Tetrahydrofolate + 0.0030965 Thiamine diphosphate + 0.21107 L-threonine + 0.047202 L-tryptophan + 0.12068 L-tyrosine + 0.025011 Undecaprenyl diphosphate + 0.090832 UTP + 0.35223 L-valine + 0.0030965 Zinc → 0.025011 Peptidoglycan polymer (n-1 subunits) + 40 ADP + 0.0030965 apoprotein + Produced biomass + 0.0030965 Cobinamide + 0.0030965 5,6-Dimethylbenzimidazole + 40 H+ + 39.9969 phosphate + 0.4846 Diphosphate | cytosol | - | - | -
flavin reductase (NAD) | H+ + NADH + Riboflavin → NAD+ + Reduced riboflavin | cytosol | 1.5.1.36, 1.5.1.41 | BD26_RS21710 | -
frdo | Reduced ferredoxin + NADP+ → Oxidized ferredoxin + H+ + NADPH | cytosol | 1.18.1.2 | WP_000796338.1 or BD26_RS03155 or WP_001287005.1 | -
hydrogen:ferredoxin oxidoreductase | Reduced ferredoxin → Oxidized ferredoxin + Hydrogen | cytosol | 1.12.7.2 | - | -
hydrogenase (ubiquinone-8: 2 protons), periplasmatic | Hydrogen [cytosol] + 2 H+ [cytosol] + Ubiquinone-8 [cytosol] → 2 H+ [periplasm] + Ubiquinol-8 [cytosol] | several | - | - | -
Hydrogenase (menaquinone8: 2 protons), periplasmatic | Hydrogen [cytosol] + 2 H+ [cytosol] + Menaquinone 8 [cytosol] → 2 H+ [periplasm] + Menaquinol 8 [cytosol] | several | - | - | -
Cytochrome oxidase, proton pump (Menaquinol), periplasmatic | 4 H+ [cytosol] + Menaquinol 8 [cytosol] + 0.5 O2 [cytosol] → H2O [cytosol] + 4 H+ [periplasm] + Menaquinone 8 [cytosol] | several | - | - | -
NADH dehydrogenase (menaquinone-8 & 0 protons) | H+ + Menaquinone 8 + NADH → Menaquinol 8 + NAD+ | cytosol | 1.6.5.3 | BD26_RS18755 or WP_000211045.1 | -
cytochrome oxidase bd (menaquinol-8: 2 protons), periplasmatic | 2 H+ [cytosol] + Menaquinol 8 [cytosol] + 0.5 O2 [cytosol] → H2O [cytosol] + 2 H+ [periplasm] + Menaquinone 8 [cytosol] | several | - | - | -
Dimethyl sulfoxide reductase (Menaquinol 8) | Dimethyl sulfoxide + Menaquinol 8 → Dimethyl sulfide + H2O + Menaquinone 8 | cytosol | 1.8.5.3 | BD26_RS19730 and BD26_RS19735 and BD26_RS19725 | -
Dimethyl sulfoxide reductase (Menaquinol), periplasmatic | Dimethyl sulfoxide [periplasm] + Menaquinol 8 [cytosol] → Dimethyl sulfide [periplasm] + H2O [periplasm] + Menaquinone 8 [cytosol] | several | - | - | -
Ammonia-forming cytochrome c nitrite reductase, periplasmic (Menaquinol), periplasmatic | 2 H+ [periplasm] + 3 Menaquinol 8 [cytosol] + Nitrite [periplasm] → 2 H2O [periplasm] + 3 Menaquinone 8 [cytosol] + Ammonium [periplasm] | several | - | - | -
Nitrate reductase (Menaquinol-8), periplasmatic | 2 H+ [cytosol] + Menaquinol 8 [cytosol] + Nitrate [cytosol] → H2O [cytosol] + 2 H+ [periplasm] + Menaquinone 8 [cytosol] + Nitrite [cytosol] | several | - | - | -
Cytochrome c nitrite reductase | 6 Ferricytochrome c + 2 H2O + Ammonium ⇌ 6 Ferrocytochrome C + 8 H+ + Nitrite | cytosol | 1.7.2.2 | BD26_RS02190 | -
Respiratory nitrate reductase, periplasmic (Menaquinol), periplasmatic | Menaquinol 8 [cytosol] + Nitrate [periplasm] → H2O [periplasm] + Menaquinone 8 [cytosol] + Nitrite [periplasm] | several | - | - | -
Ammonia-forming cytochrome c nitrite reductase, periplasmic (Ubiquinol), periplasmatic | 2 H+ [periplasm] + Nitrite [periplasm] + 3 Ubiquinol-8 [cytosol] → 2 H2O [periplasm] + Ammonium [periplasm] + 3 Ubiquinone-8 [cytosol] | several | - | - | -
Trimethylamine N-oxide reductase (menaquinol 8) | H+ + Menaquinol 8 + Trimethylamine N-oxide → H2O + Menaquinone 8 + trimethylamine | cytosol | 1.6.6.9 | BD26_RS19730 and BD26_RS19735 and BD26_RS19725 | -
Trimethylamine N-oxide reductase menaquinol 8 (extracellular) irreversible, periplasmatic | H+ [periplasm] + Menaquinol 8 [cytosol] + Trimethylamine N-oxide [periplasm] → H2O [periplasm] + Menaquinone 8 [cytosol] + trimethylamine [periplasm] | several | - | - | -
Trimethylamine N-oxide reductase demethylmenaquinol 8 (extracellular), periplasmatic | 2-Demethylmenaquinol 8 [cytosol] + H+ [periplasm] + Trimethylamine N-oxide [periplasm] ⇌ 2-Demethylmenaquinone 8 [cytosol] + H2O [periplasm] + trimethylamine [periplasm] | several | - | - | -
Hydrogenase (Demethylmenaquinone-8: 2 protons) | 2-Demethylmenaquinone 8 + Hydrogen → 2-Demethylmenaquinol 8 | cytosol | 1.12.99.6 | (BD26_RS19345 or BD26_RS08120) and (BD26_RS19350 or BD26_RS08105) | -
Dimethyl sulfoxide reductase (Demethylmenaquinol 8) | 2-Demethylmenaquinol 8 + Dimethyl sulfoxide → 2-Demethylmenaquinone 8 + Dimethyl sulfide + H2O | cytosol | 1.8.5.3 | BD26_RS19725 and BD26_RS19730 and BD26_RS19735 | -
NADH dehydrogenase (demethylmenaquinone-8 & 0 protons) | 2-Demethylmenaquinone 8 + H+ + NADH → 2-Demethylmenaquinol 8 + NAD+ | cytosol | 1.6.5.3 | BD26_RS18755 or WP_000211045.1 | -
Dimethyl sulfoxide reductase (2-demethylmenaquinone), periplasmatic | 2-Demethylmenaquinol 8 [cytosol] + Dimethyl sulfoxide [periplasm] → 2-Demethylmenaquinone 8 [cytosol] + Dimethyl sulfide [periplasm] + H2O [periplasm] | several | - | - | -
Trimethylamine N-oxide reductase (demethylmenaquinol 8) | 2-Demethylmenaquinol 8 + H+ + Trimethylamine N-oxide → 2-Demethylmenaquinone 8 + H2O + trimethylamine | cytosol | 1.6.6.9 | BD26_RS19735 and BD26_RS19730 and BD26_RS19725 | -
NADH dehydrogenase (ubiquinone-8 ) | H+ + NADH + Ubiquinone-8 → NAD+ + Ubiquinol-8 | cytosol | 1.6.5.3 | WP_000211045.1 or BD26_RS18755 | -
NADH dehydrogenase (ubiquinone-8 & 3.5 protons), periplasmatic | 4.5 H+ [cytosol] + NADH [cytosol] + Ubiquinone-8 [cytosol] → 3.5 H+ [periplasm] + NAD+ [cytosol] + Ubiquinol-8 [cytosol] | several | - | - | -
Nitrate reductase (Ubiquinol-8), periplasmatic | 2 H+ [cytosol] + Nitrate [cytosol] + Ubiquinol-8 [cytosol] → H2O [cytosol] + 2 H+ [periplasm] + Nitrite [cytosol] + Ubiquinone-8 [cytosol] | several | - | - | -
Respiratory nitrate reductase, periplasmic (Ubiquinol), periplasmatic | Nitrate [periplasm] + Ubiquinol-8 [cytosol] → H2O [periplasm] + Nitrite [periplasm] + Ubiquinone-8 [cytosol] | several | - | - | -
sn-glycerol 3-phosphate:quinone oxidoreductase | Glycerol 3-phosphate + Chinone ⇌ Dihydroxyacetone phosphate + Hydroquinone | cytosol | - | WP_000448139.1 | -